One subsystem of Lactobacillus plantarum strain L31-1 (Tjmoutinho/Lactobacillus), a genome-scale metabolic model of Lactiplantibacillus plantarum: 4 reactions and 4 genes.
The model file names no subsystems; reactions are grouped by the subsystem or pathway that their identifiers have in BiGG, VMH, KEGG or MetaCyc, so a group may be only a fragment of its pathway.

1. N-Acetyl-beta-alanine amidohydrolase, EC 3.5.1.21
   H2O + N-Acetyl-beta-alanine <=> Acetate + beta-Alanine  (cytosol)
   Genes: 1590_._150_._peg_._129

2. 3-aminopropanal:NAD+ oxidoreductase, EC 1.2.1.-, 1.2.1.19, 1.2.1.3
   NADH + 2 H+ + beta-Alanine <=> H2O + NAD + 3-Aminopropanal  (cytosol)
   Genes: 1590_._150_._peg_._2048

3. beta-alanyl-CoA ammonia-lyase (acryloyl-CoA-forming), EC 4.3.1.6
   beta-Alanyl-CoA <=> NH3 + Acrylyl-CoA  (cytosol)
   Genes: 1590_._150_._peg_._528

4. L-aspartate 1-carboxy-lyase (beta-alanine-forming), EC 4.1.1.11, 4.1.1.15
   L-Aspartate + H+ => CO2 + beta-Alanine  (cytosol)
   Genes: 1590_._150_._peg_._1852

Genes: 1590_._150_._peg_._129, 1590_._150_._peg_._528, 1590_._150_._peg_._1852, 1590_._150_._peg_._2048

Subsystem: beta-Alanine metabolism